Vitamin B12 metabolism in Clostridium botulinum F str Langeland
Subsystem of AGORA2 Clostridium botulinum F str Langeland, a genome-scale metabolic model of Clostridium botulinum F str Langeland, version 2.01. It holds 31 reactions and 25 genes.

- ATP + Cobinamide + H+ ⇌ Adenosyl cobinamide + triphosphate(5-) in the cytosol. Cobinamide adenyltransferase (EC 2.5.1.17), encoded by CLI_RS05045. MetaNetX MNXR81868.
- Adenosyl cobinamide + ATP → Adenosyl cobinamide phosphate + ADP + H+ in the cytosol. Adenosyl cobinamide kinase (EC 2.7.1.156), encoded by CLI_RS04810. MetaNetX MNXR81559.
- Adenosyl cobinamide phosphate + GTP + H+ → Adenosine-GDP-cobinamide + Diphosphate in the cytosol. Adenosyl cobinamide phosphate guanyltransferase (EC 2.7.1.156), encoded by 441772.13.921_35.peg. MetaNetX MNXR356.
- Adenosine-GDP-cobinamide + N1-(alpha-D-ribosyl)-5,6-dimethylbenzimidazole → Adenosylcobalamin + GMP + H+ in the cytosol. Adenosylcobalamin 5-phosphate synthase (EC 3.1.3.73), encoded by 441772.13.829_37.peg. MetaNetX MNXR81563.
- Adenosyl cobinamide + GTP → Adenosyl cobinamide phosphate + GDP + H+ in the cytosol. Adenosyl cobinamide kinase (GTP) (EC 2.7.1.156), encoded by CLI_RS04810. MetaNetX MNXR85460.
- S-Adenosyl-L-methionine + cobalt-precorrin 3 → S-Adenosyl-L-homocysteine + cobalt-precorrin 4 in the cytosol. precorrin-3B C17-methyltransferase (EC 2.1.1.131), encoded by 441772.13.960_9.peg or 441772.13.961_9.peg. MetaNetX MNXR68567.
- S-Adenosyl-L-methionine + Precorrin 1 ⇌ S-Adenosyl-L-homocysteine + dihydrosirohydrochlorin in the cytosol. S adenosyl L methionine precorrin 1 C methyltransferase, encoded by CLI_RS04870. MetaNetX MNXR6043.
- S-Adenosyl-L-methionine + Uroporphyrinogen III ⇌ S-Adenosyl-L-homocysteine + H+ + Precorrin 1 in the cytosol. S adenosyl L methionine uroporphyrinogen III C methyltransferase, encoded by CLI_RS04870. MetaNetX MNXR5475.
- S-Adenosyl-L-methionine + dihydrosirohydrochlorin → S-Adenosyl-L-homocysteine + H+ + Precorrin 3 A in the cytosol. precorrin-2 C20-methyltransferase (EC 2.1.1.130), encoded by 441772.13.958.peg. MetaNetX MNXR4115.
- dihydrosirohydrochlorin + NAD+ → H+ + NADH + sirohydrochlorin in the cytosol. sirohydrochlorin dehydrogenase (NAD) (EC 1.3.1.76, 2.1.1.107), encoded by 441772.13.931_1.peg or 441772.13.933_2.peg. MetaNetX MNXR69898.
- Co2+ + sirohydrochlorin → cobalt-precorrin 2 + H+ in the cytosol. sirohydrochlorin cobaltochelatase, irreversible (EC 4.99.1.3), encoded by 441772.13.965_3.peg. MetaNetX MNXR85382.
- Fe2+ + sirohydrochlorin → 3 H+ + Siroheme in the cytosol. sirohydrochlorin ferrochelatase (EC 2.1.1.107, 1.3.1.76, 4.99.1.4), encoded by CLI_RS05035. MetaNetX MNXR69900.
- S-Adenosyl-L-methionine + Cobalt-precorrin-5b → S-Adenosyl-L-homocysteine + cobalt-precorrin 6 in the cytosol. Precorrin-5 C1-methyltransferase, step 2, encoded by 441772.13.948_13.peg. MetaNetX MNXR71638.
- cobalt-precorrin 6 + H+ + NADPH → cobalt-dihydro-precorrin 6 + NADP+ in the cytosol. precorrin-6A reductase (EC 1.3.1.54), encoded by 441772.13.962_15.peg. MetaNetX MNXR82030.
- 2 S-Adenosyl-L-methionine + cobalt-dihydro-precorrin 6 → 2 S-Adenosyl-L-homocysteine + CO2 + cobalt-precorrin 8 + H+ in the cytosol. precorrin-6Y C5,15-methyltransferase (decarboxylating) (EC 2.1.1.132), encoded by 441772.13.949_21.peg. MetaNetX MNXR71639.
- cobalt-precorrin 8 ⇌ Cobyrinate in the cytosol. precorrin-8X methylmutase (EC 5.4.1.2), encoded by 441772.13.939_24.peg. MetaNetX MNXR82041.
- 2 ATP + Cobyrinate + 2 L-glutamine + H2O → 2 ADP + Cob(II)yrinate a,c diamide + 2 L-glutamate + H+ + Diphosphate in the cytosol. Cob(II)yrinate a,c-diamide synthase (glutamine-hydrolysing) (EC 6.3.1.-), encoded by 441772.13.936_27.peg. MetaNetX MNXR82083.
- 2 S-Adenosyl-L-methionine + Coproporphyrinogen III → 2 CO2 + 2 5-Deoxyadenosine + 2 L-methionine + Protoporphyrinogen IX in the cytosol. Oxygen Independent coproporphyrinogen-III oxidase (EC 1.3.99.22), no gene assigned. MetaNetX MNXR1273.
- 3 Fumarate + Protoporphyrinogen IX → Protoporphyrin + 3 Succinate in the cytosol. protoporphyrinogen oxidase (anaerobic) (EC 1.3.3.4), no gene assigned. MetaNetX MNXR69778.
- ATP + Cob(I)yrinate a,c diamide + H+ → Adenosyl cobyrinate diamide + triphosphate(5-) in the cytosol. cob(I)yrinic acid a,c-diamide adenosyltransferase (EC 2.5.1.17), encoded by 441772.13.2071_31.peg or 441772.13.967_29.peg. MetaNetX MNXR82082.
- Adenosyl cobyrinate diamide + 4 ATP + 4 L-glutamine + 4 H2O → adenosyl-cobyric acid + 4 ADP + 4 L-glutamate + 4 H+ + 4 phosphate in the cytosol. adenosylcobyric acid synthase (glutamine-hydrolysing) (EC 6.3.5.10), encoded by 441772.13.925.peg. MetaNetX MNXR81554.
- adenosyl-cobyric acid + 1-Aminopropan-2-ol + ATP → Adenosyl cobinamide + ADP + H+ + phosphate in the cytosol. adenosylcobinamide-phosphate synthase (EC 6.3.1.10), encoded by 441772.13.921_35.peg. MetaNetX MNXR81553.
- adenosyl-cobyric acid + D-1-Aminopropan-2-ol O-phosphate + ATP → Adenosyl cobinamide phosphate + ADP + H+ + phosphate in the cytosol. adenosylcobinamide-phosphate synthase (EC 6.3.1.10), encoded by 441772.13.926_33.peg. MetaNetX MNXR469.
- S-Adenosyl-L-methionine + Precorrin 3B → S-Adenosyl-L-homocysteine + 3 H+ + Precorrin 4 in the cytosol. precorrin-3B C17-methyltransferase (EC 2.1.1.131), encoded by 441772.13.960_9.peg or 441772.13.961_9.peg. MetaNetX MNXR4114.
- S-Adenosyl-L-methionine + Precorrin 4 → S-Adenosyl-L-homocysteine + H+ + Precorrin 5 in the cytosol. precorrin-4 C11-methyltransferase (EC 2.1.1.133), encoded by 441772.13.959.peg. MetaNetX MNXR4113.
- H+ + NADPH + Precorrin 6A → NADP+ + Precorrin 6B in the cytosol. precorrin-6A reductase (EC 1.3.1.54), encoded by 441772.13.962_15.peg. MetaNetX MNXR83575.
- 2 S-Adenosyl-L-methionine + Precorrin 6B → 2 S-Adenosyl-L-homocysteine + CO2 + 2 H+ + Precorrin 8 in the cytosol. precorrin-6Y C5,15-methyltransferase (decarboxylating) (EC 2.1.1.132), encoded by 441772.13.951_17.peg. MetaNetX MNXR82040.
- H+ + Precorrin 8 → Hydrogenobyrinate in the cytosol. precorrin-8X methylmutase (EC 5.4.1.2), encoded by 441772.13.939_24.peg. MetaNetX MNXR83577.
- 2 ATP + 2 L-glutamine + H2O + Hydrogenobyrinate → 2 ADP + 2 L-glutamate + H+ + Hydrogenobyrinate a,c diamide + Diphosphate in the cytosol. Hydrogenobyrinate  <=> Hydrogenobyrinate a,c diamide (EC 6.3.5.9, 6.3.5.11), encoded by 441772.13.936_27.peg. MetaNetX MNXR69835.
- N1-(5-Phospho-alpha-D-ribosyl)-5,6-dimethylbenzimidazole + H2O → phosphate + N1-(alpha-D-ribosyl)-5,6-dimethylbenzimidazole in the cytosol. alpha-ribazole 5-phosphate phosphatase (EC 3.1.3.-), encoded by CLI_RS04325. MetaNetX MNXR4671.
- H+ + L-Threonine O-3-phosphate → D-1-Aminopropan-2-ol O-phosphate + CO2 in the cytosol. threonine-phosphate decarboxylase (EC 4.1.1.81), encoded by 441772.13.927.peg. MetaNetX MNXR5061.

Genes: 441772.13.921_35.peg, 441772.13.926_33.peg, 441772.13.925.peg, CLI_RS04810, 441772.13.829_37.peg, CLI_RS05045, 441772.13.960_9.peg, 441772.13.961_9.peg, 441772.13.948_13.peg, 441772.13.949_21.peg, 441772.13.962_15.peg, 441772.13.939_24.peg, 441772.13.2071_31.peg, 441772.13.967_29.peg, 441772.13.936_27.peg, CLI_RS04870, 441772.13.959.peg, 441772.13.958.peg, 441772.13.951_17.peg, CLI_RS04325, 441772.13.965_3.peg, 441772.13.931_1.peg, 441772.13.933_2.peg, CLI_RS05035, 441772.13.927.peg